Cysteine and methionine metabolism in Secundilactobacillus odoratitofui DSM 19909 = JCM 15043
Subsystem of Lactobacillus odoratitofui DSM 19909 = JCM 15043 (Tjmoutinho/Lactobacillus), a genome-scale metabolic model of Secundilactobacillus odoratitofui DSM 19909 = JCM 15043. It holds 16 reactions and 18 genes.
The model file names no subsystems; reactions are grouped by the subsystem or pathway that their identifiers have in BiGG, VMH, KEGG or MetaCyc, so a group may be only a fragment of its pathway.

reaction | equation | compartment | EC | gene rule | PMID
rxn00423_c: acetyl-CoA:L-serine O-acetyltransferase | Acetyl-CoA + L-Serine → CoA + O-Acetyl-L-serine | cytosol | 2.3.1.30 | 1423776_._4_._peg_._1508 | -
rxn01021_c: Methylthioadenosine methylthioribohydrolase | H2O + 5-Methylthioadenosine ⇌ Adenine + 5-Methylthio-D-ribose | cytosol | 3.2.2.16, 3.2.2.9 | 1423776_._4_._peg_._1287 and 1423776_._4_._peg_._1287 | -
rxn00143_c: S-Adenosyl-L-homocysteine homocysteinylribohydrolase | H2O + S-Adenosyl-homocysteine ⇌ Adenine + S-Ribosylhomocysteine | cytosol | 3.2.2.9 | 1423776_._4_._peg_._1287 and 1423776_._4_._peg_._1287 | -
rxn00566_c: L-Cysteine hydrogen-sulfide-lyase (deaminating; pyruvate-forming) | H2O + L-Cysteine → NH3 + Pyruvate + H+ + H2S | cytosol | 4.1.99.1, 4.4.1.1, 4.4.1.28 | 1423776_._4_._peg_._1509 or 1423776_._4_._peg_._599 | -
rxn01365_c: D-cysteine sulfide-lyase (deaminating; pyruvate-forming) | H2O + D-Cysteine ⇌ NH3 + Pyruvate + H+ + H2S | cytosol | 4.4.1.15 | 1423776_._4_._peg_._111 | -
rxn05957_c: O4-succinyl-L-homoserine:hydrogen sulfide S-(3-amino-3-carboxypropyl)transferase | H2S + O-Succinyl-L-homoserine → Succinate + Homocysteine | cytosol | 2.5.1.-, 2.5.1.48 | 1423776_._4_._peg_._1334 or 1423776_._4_._peg_._1500 | -
rxn03052_c: 5-Methyltetrahydropteroyltri-L-glutamate:L-homocysteine S-methyltransferase | Homocysteine + 5-Methyltetrahydropteroyltri-L-glutamate ⇌ L-Methionine + Tetrahydropteroyltri-L-glutamate | cytosol | 2.1.1.14 | 1423776_._4_._peg_._1393 | -
rxn00126_c: ATP:L-methionine S-adenosyltransferase | H2O + ATP + L-Methionine → Phosphate + PPi + S-Adenosyl-L-methionine + H+ | cytosol | 2.5.1.6 | 1423776_._4_._peg_._682 | -
rxn05108_c: 2-keto-4-methylthiobutyrate transamination | L-Glutamate + 4-methylthio 2-oxobutyrate ⇌ 2-Oxoglutarate + L-Methionine | cytosol | 2.6.1.5, 2.6.1.57 | 1423776_._4_._peg_._1444 | -
rxn00952_c: O-acetyl-L-homoserine:hydrogen sulfide S-(3-amino-3-carboxypropyl)transferase | H2S + O-Acetyl-L-homoserine → Acetate + Homocysteine | cytosol | 2.5.1.49, 4.2.99.10 | 1423776_._4_._peg_._1334 or 1423776_._4_._peg_._1500 | -
rxn02302_c: O-Acetyl-L-homoserine succinate-lyase (adding cysteine) | L-Cysteine + O-Acetyl-L-homoserine ⇌ Acetate + H+ + Cystathionine | cytosol | 2.5.1.48 | 1423776_._4_._peg_._600 | -
rxn01303_c: Acetyl-CoA:L-homoserine O-acetyltransferase | Acetyl-CoA + L-Homoserine → CoA + O-Acetyl-L-homoserine | cytosol | 2.3.1.31 | 1423776_._4_._peg_._1420 | -
rxn06078_c: O-acetyl-L-homoserine acetate-lyase (L-homocysteine forming) | H2S2O3 + O-Acetyl-L-homoserine + trdrd → Acetate + H+ + Sulfite + Homocysteine + trdox | cytosol | - | 1423776_._4_._peg_._1334 or 1423776_._4_._peg_._1500 | -
rxn02228_c: 3-Mercaptolactate:NAD+ oxidoreductase | NAD + 3-Mercaptolactate ⇌ NADH + H+ + Mercaptopyruvate | cytosol | 1.1.1.27 | 1423776_._4_._peg_._1482 or 1423776_._4_._peg_._1803 or 1423776_._4_._peg_._2196 or 1423776_._4_._peg_._2376 or 1423776_._4_._peg_._443 | -
rxn01304_c: Succinyl-CoA:L-homoserine O-succinyltransferase | Succinyl-CoA + L-Homoserine → CoA + O-Succinyl-L-homoserine | cytosol | 2.3.1.46 | 1423776_._4_._peg_._1886 | -
rxn00740_c: O-Succinyl-L-homoserine succinate-lyase (deaminating; 2-oxobutanoate-forming) | H2O + O-Succinyl-L-homoserine → NH3 + Succinate + H+ + 2-Oxobutyrate | cytosol | 2.5.1.48, 4.3.1.- | 1423776_._4_._peg_._600 | -